One subsystem of 1263757.3 (emmamglass/Bacterial_Pathogens_GENRE_Database), a genome-scale metabolic model of Mycoplasmoides pneumoniae 54524: 3 reactions and 1 gene.
The model file names no subsystems; reactions are grouped by the subsystem or pathway that their identifiers have in BiGG, VMH, KEGG or MetaCyc, so a group may be only a fragment of its pathway.
Gene identifiers with a prefix, such as phb:HYN04_09505, appear to be sequence matches in KEGG and can belong to other species.

1. 2-phenyl-1,3-propanediol monocarbamate:NAD+ oxidoreductase, EC 1.1.1.1
   2-Phenyl-1,3-propanediol monocarbamate + NAD <=> 3-Carbamoyl-2-phenylpropionaldehyde + NADH + H+  (cytosol)
   Genes: phb:HYN04_09505

2. 4-hydroxy-5-phenyltetrahydro-1,3-oxazin-2-one:NAD+ oxidoreductase, EC 1.1.1.1
   4-Hydroxy-5-phenyltetrahydro-1,3-oxazin-2-one + NAD => 5-Phenyl-1,3-oxazinane-2,4-dione + NADH + H+  (cytosol)
   Genes: phb:HYN04_09505

3. alcophosphamide:NAD+ oxidoreductase, EC 1.1.1.1
   Aldophosphamide + NADH + H+ <=> Alcophosphamide + NAD  (cytosol)
   Genes: phb:HYN04_09505

Subsystem: Drug metabolism - cytochrome P450